AGORA2 Bacteroides salyersiae ERR1022329: genome-scale metabolic model of Bacteroides salyersiae ERR1022329 (version 2.01)
AGORA2 reconstructs the metabolism of human-associated microbes: drafts from KBase/ModelSEED refined with the DEMETER pipeline (Heinken et al. 2023, PMID 36658342).

The model has 1229 reactions, 1128 metabolites and 670 genes. Metabolites by compartment: cytosol 880, extracellular space 124, periplasm 124.

Subsystems (reactions, genes):
- Transport, periplasmatic: 251, 0
- Exchange/demand reaction: 131, 104
- Glycerophospholipid metabolism: 104, 17
- Fatty acid synthesis: 102, 15
- Nucleotide interconversion: 52, 28
- Lipopolysaccharide biosynthesis: 30, 13
- Cell wall biosynthesis: 29, 17
- Folate metabolism: 25, 21
- Glycolysis/gluconeogenesis: 24, 33
- Valine, leucine, and isoleucine metabolism: 23, 11
- Pentose phosphate pathway: 20, 19
- Peptide metabolism: 18, 4
- Ubiquinone and other terpenoid-quinone biosynthesis: 18, 6
- Glycine, serine, alanine, and threonine metabolism: 18, 23
- Fructose and mannose metabolism: 17, 21
- Arginine and proline metabolism: 16, 17
- Citric acid cycle: 16, 14
- Starch and sucrose metabolism: 16, 27
- Aminosugar metabolism: 15, 39
- Methionine and cysteine metabolism: 15, 16
- NAD metabolism: 15, 11
- Pyruvate metabolism: 14, 15
- Vitamin B6 metabolism: 13, 8
- Histidine metabolism: 13, 11
- Terpenoid backbone biosynthesis: 13, 7
- Pentose and glucuronate interconversions: 12, 12
- Purine synthesis: 12, 12
- Vitamin B2 metabolism: 12, 11
- Pyrimidine synthesis: 12, 19
- Reactions with no subsystem: 12, 2
- Phenylalanine metabolism: 11, 10
- CoA synthesis: 10, 8
- Alanine and aspartate metabolism: 10, 13
- Tryptophan metabolism: 9, 7
- Pyrimidine catabolism: 9, 7
- Purine catabolism: 8, 8
- Thiamine metabolism: 8, 8
- Glutamate metabolism: 7, 12
- Propanoate metabolism: 6, 11
- Vitamin B12 metabolism: 6, 0
- Plant polysaccharide degradation: 6, 4
- Lysine metabolism: 5, 4
- Galactose metabolism: 5, 41
- Urea cycle: 4, 3
- Nucleotide salvage pathway: 4, 3
- Biotin metabolism: 4, 6
- Cholesterol metabolism: 4, 3
- Glyoxylate and dicarboxylate metabolism: 4, 8
- Inositol phosphate metabolism: 4, 2
- Unassigned: 4, 7
- Fatty acid oxidation: 3, 6
- Transport, extracellular: 3, 0
- Tyrosine metabolism: 3, 7
- ROS detoxification: 3, 7
- Glutathione metabolism: 2, 4
- Nucleotide sugar metabolism: 2, 4
- Oxidative phosphorylation: 2, 0
- Others: 2, 2
- Sulfur metabolism: 2, 3
- Aminobenzoate degradation: 1, 2
- Phosphonate and phosphinate metabolism: 1, 1
- Beta-alanine metabolism: 1, 1
- Butanoate metabolism: 1, 1
- Benzoate degradation: 1, 1
- tRNA Charging: 1, 1
- Tetrahydrobiopterin metabolism: 1, 1
- Miscellaneous: 1, 1
- Drug metabolism: 1, 0
- Squalene and cholesterol synthesis: 1, 2
- Aminophosphonate metabolism: 1, 1